Cardiolipin Biosynthesis CL(i-14:0/i-15:0/i-14:0/a-21:0)[rac] (PW599214)

Organism: Bos taurus
Category: Metabolic
Propagated by homology from PW450208

Reactions among these elements:
1. Dihydroxyacetone phosphate + NADH => Glycerol 3-phosphate + NAD; enzyme: Glycerol-3-phosphate dehydrogenase [NAD(+)], cytoplasmic (GPD1)
2. Isotetradecanoyl-CoA + Glycerol 3-phosphate => Coenzyme A + LysoPA(i-14:0/0:0); enzyme: Glycerol-3-phosphate acyltransferase
3. LysoPA(i-14:0/0:0) + Isopentadecanoyl-CoA => PA(i-14:0/i-15:0) + Coenzyme A; enzyme: 1-Acyl-sn-glycerol-3-phosphate acyltransferase epsilon
4. Cytidine triphosphate + PA(i-14:0/i-15:0) => Pyrophosphate + CDP-DG(i-14:0/i-15:0); enzyme: Phosphatidate cytidylyltransferase 2
5. CDP-DG(i-14:0/i-15:0) + Glycerol 3-phosphate => PGP(i-14:0/i-15:0) + Cytidine monophosphate; enzyme: CDP-diacylglycerol--glycerol-3-phosphate 3-phosphatidyltransferase, mitochondrial

Proteins:
Glycerol-3-phosphate dehydrogenase [NAD(+)], cytoplasmic (GPD1, Q5EA88); Glycerol-3-phosphate dehydrogenase [NAD(+)], cytoplasmic (GPD1, Q2HJE6); Phosphatidate cytidylyltransferase 2 (CDS2, A0JNC1); CDP-diacylglycerol--glycerol-3-phosphate 3-phosphatidyltransferase, mitochondrial (PGS1, Q2KJ28); Glycerol-3-phosphate acyltransferase; 1-Acyl-sn-glycerol-3-phosphate acyltransferase epsilon; Phosphatidylglycerophosphatase and protein-tyrosine phosphatase 1; Cardiolipin synthase

Genes in the diagram:
GPAM, AGPAT4, PTPMT1, CRLS1

Metabolites:
CDP-DG(i-14:0/a-21:0); CDP-DG(i-14:0/i-15:0); Coenzyme A; Cytidine monophosphate; Cytidine triphosphate; Dihydroxyacetone phosphate; Glycerol 3-phosphate; Hydrogen Ion; Isopentadecanoyl-CoA; Isotetradecanoyl-CoA; LysoPA(i-14:0/0:0); NAD; NADH; PA(i-14:0/i-15:0); PG(16:0/16:0); PGP(i-14:0/i-15:0); Phosphate; Pyrophosphate; Water

Description:
Cardiolipin (CL) is an important component of the inner mitochondrial membrane where it constitutes about 20% of the total lipid composition. It is essential for the optimal function of numerous enzymes that are involved in mitochondrial energy metabolism (Wikipedia). Cardiolipin biosynthesis occurs mainly in the mitochondria, but there also exists an alternative synthesis route for CDP-diacylglycerol that takes place in the endoplasmic reticulum. This second route may supplement this pathway. All membrane-localized enzymes are coloured dark green in the image. First, dihydroxyacetone phosphate (or glycerone phosphate) from glycolysis is used by the cytosolic enzyme glycerol-3-phosphate dehydrogenase [NAD(+)] to synthesize sn-glycerol 3-phosphate. Second, the mitochondrial outer membrane enzyme glycerol-3-phosphate acyltransferase esterifies an acyl-group to the sn-1 position of sn-glycerol 3-phosphate to form 1-acyl-sn-glycerol 3-phosphate (lysophosphatidic acid or LPA). Third, the enzyme 1-acyl-sn-glycerol-3-phosphate acyltransferase converts LPA into phosphatidic acid (PA or 1,2-diacyl-sn-glycerol 3-phosphate) by esterifying an acyl-group to the sn-2 position of the glycerol backbone. PA is then transferred to the inner mitochondrial membrane to continue cardiolipin synthesis. Fourth, magnesium-dependent phosphatidate cytidylyltransferase catalyzes the conversion of PA into CDP-diacylglycerol. Fifth, CDP-diacylglycerol--glycerol-3-phosphate 3-phosphatidyltransferase synthesizes phosphatidylglycerophosphate (PGP). Sixth, phosphatidylglycerophosphatase and protein-tyrosine phosphatase dephosphorylates PGP to form phosphatidylglycerol (PG). Last, cardiolipin synthase catalyzes the synthesis of cardiolipin by transferring a phosphatidyl group from a second CDP-diacylglycerol to PG. It requires a divalent metal cation cofactor.